One subsystem of Path2Models BMID000000140711, a genome-scale metabolic model of Salmonella typhimurium (strain SL1344): 9 reactions and 10 genes.
The model assigns no subsystems; reactions are grouped by the KEGG pathway of their KEGG reaction, so a group may be only a fragment of its pathway. Arrows are two-way because the pipeline did not curate directions.

- H2O + crotonoyl-CoA(4-) <=> (S)-3-hydroxybutanoyl-CoA(4-) in the intracellular. (S)-3-Hydroxybutanoyl-CoA hydro-lyase (EC 4.2.1.-, 4.2.1.116, 4.2.1.17, 4.2.1.55), encoded by SL1344_2357 or SL1344_3936.
- H(+) + acetoacetyl-CoA(4-) + NADPH <=> (S)-3-hydroxybutanoyl-CoA(4-) + NADP(+) in the intracellular. (S)-3-Hydroxybutanoyl-CoA:NADP+ oxidoreductase (EC 1.1.1.157, 1.1.1.35), encoded by SL1344_2357 or SL1344_3936.
- H(+) + maleylacetate + NADPH <=> NADP(+) + 3-oxoadipate in the intracellular. 3-oxoadipate:NADP+ oxidoreductase (EC 1.3.1.32), encoded by MetaCyc_GH9O_4562_MONOMER.
- CoA + acetoacetyl-CoA(4-) <=> 2 acetyl-CoA(4-) in the intracellular. Acetyl-CoA:acetyl-CoA C-acetyltransferase (EC 2.3.1.16, 2.3.1.9), encoded by SL1344_2997.
- CoA + 3-oxoadipyl-CoA(5-) <=> acetyl-CoA(4-) + succinyl-CoA(5-) in the intracellular. Succinyl-CoA:acetyl-CoA C-acyltransferase (EC 2.3.1.-, 2.3.1.16, 2.3.1.174), encoded by SL1344_2358.
- H(+) + NADH(2-) + acetyl-CoA(4-) <=> CoA + acetaldehyde + NAD(+) in the intracellular. acetaldehyde:NAD+ oxidoreductase (CoA-acetylating) (EC 1.2.1.10), encoded by SL1344_1680 or SL1344_2426 or MetaCyc_GH9O_1491_MONOMER.
- 2-Hydroxymuconate semialdehyde + H2O + NAD(+) <=> H(+) + NADH(2-) + (3E)-2-oxohex-3-enedioate in the intracellular. 2-Hydroxymuconate semialdehyde:NAD+ 6-oxidoreductase (EC 1.2.1.-, 1.2.1.32, 1.2.1.85), encoded by MetaCyc_GH9O_2448_MONOMER.
- H(+) + (3E)-2-oxohex-3-enedioate <=> CO(2) + 2-Hydroxy-2,4-pentadienoate in the intracellular. 4-Oxalocrotonate carboxy-lyase (EC 4.1.1.77), encoded by MetaCyc_GH9O_2444_MONOMER.
- diphosphate(3-) + AMP + benzoyl-CoA <=> CoA + benzoate + ATP in the intracellular. benzoate:CoA ligase (AMP-forming) (EC 6.2.1.25), no gene assigned.

Subsystem: Benzoate degradation